Glyoxylate and dicarboxylate metabolism in Lactobacillus amylovorus (strain GRL 1112)
Subsystem of Path2Models BMID000000141700, a genome-scale metabolic model of Lactobacillus amylovorus (strain GRL 1112). It holds 19 reactions and 12 genes.
The model assigns no subsystems; reactions are grouped by the KEGG pathway of their KEGG reaction, so a group may be only a fragment of its pathway. Arrows are two-way because the pipeline did not curate directions.

- CoA + acetoacetyl-CoA(4-) <-> 2 acetyl-CoA(4-) in the intracellular. Acetyl-CoA:acetyl-CoA C-acetyltransferase (EC 2.3.1.16, 2.3.1.9), encoded by LA2_03240. KEGG R00238.
- H2O + acetyl-CoA(4-) + oxaloacetate <-> H(+) + CoA + citrate in the intracellular. acetyl-CoA:oxaloacetate C-acetyltransferase (thioester-hydrolysing) (EC 2.3.3.1, 2.3.3.3, 4.1.3.7), no gene assigned. KEGG R00351.
- H2O + cis-aconitate(3-) <-> citrate in the intracellular. citrate hydro-lyase (cis-aconitate-forming) (EC 4.2.1.3, 4.2.1.4), no gene assigned. KEGG R01325.
- acetyl-CoA(4-) + glyoxylate <-> (S)-malyl-CoA in the intracellular. (3S)-3-carboxy-3-hydroxypropanoyl-CoA glyoxylate-lyase (acetyl-CoA-forming) (EC 4.1.3.24), no gene assigned. KEGG R00473.
- CoA + ATP + (S)-malate <-> (S)-malyl-CoA + ADP + phosphate in the intracellular. (S)-Malate:CoA ligase (ADP-forming) (EC 6.2.1.9), no gene assigned. KEGG R01256.
- H2O + acetyl-CoA(4-) + glyoxylate <-> H(+) + CoA + (S)-malate in the intracellular. acetyl-CoA:glyoxylate C-acetyltransferase (thioester-hydrolysing, carboxymethyl-forming) (EC 2.3.3.9, 4.1.3.2), no gene assigned. KEGG R00472.
- H(+) + NADH(2-) + oxaloacetate <-> NAD(+) + (S)-malate in the intracellular. (S)-malate:NAD+ oxidoreductase (EC 1.1.1.299, 1.1.1.37, 1.1.1.38), encoded by MetaCyc_GI0Z_975_MONOMER. KEGG R00342.
- formate + NAD(+) <-> NADH(2-) + CO(2) in the intracellular. Formate:NAD+ oxidoreductase (EC 1.2.1.2), encoded by MetaCyc_GI0Z_1005_MONOMER. KEGG R00519.
- H(+) + oxalyl-CoA(5-) <-> CO(2) + formyl-CoA(4-) in the intracellular. oxalyl-CoA carboxy-lyase (formyl-CoA-forming) (EC 4.1.1.8), encoded by LA2_02040. KEGG R01908.
- glycine + (6S)-5,6,7,8-tetrahydrofolate + NAD(+) <-> NADH(2-) + CO(2) + NH4(+) + (6R)-5,10-methylenetetrahydrofolate in the intracellular. glycine synthase (EC 1.4.4.2, 1.8.1.4, 2.1.2.10), encoded by MetaCyc_GI0Z_1368_MONOMER. KEGG R01221.
- (6R)-5,10-methylenetetrahydrofolate + H2O + glycine <-> L-serine + (6S)-5,6,7,8-tetrahydrofolate in the intracellular. 5,10-Methylenetetrahydrofolate:glycine hydroxymethyltransferase (EC 2.1.2.1), encoded by LA2_01390 or MetaCyc_GI0Z_279_MONOMER. KEGG R00945.
- L-serine + glyoxylate <-> glycine + 3-hydroxypyruvate in the intracellular. L-Serine:glyoxylate aminotransferase (EC 2.6.1.45), encoded by LA2_01390. KEGG R00588.
- H(+) + 3-hydroxypyruvate + NADPH <-> D-glycerate + NADP(+) in the intracellular. D-Glycerate:NADP+ 2-oxidoreductase (EC 1.1.1.79, 1.1.1.81, 1.1.1.92), encoded by MetaCyc_GI0Z_1005_MONOMER. KEGG R01392.
- H(+) + 3-phospho-D-glycerate + ADP <-> D-glycerate + ATP in the intracellular. ATP:(R)-glycerate 3-phosphotransferase (EC 2.7.1.31), encoded by LA2_03730 or MetaCyc_GI0Z_779_MONOMER. KEGG R01514.
- H2O + 10-formyltetrahydrofolate(2-) <-> H(+) + formate + (6S)-5,6,7,8-tetrahydrofolate in the intracellular. 10-Formyltetrahydrofolate amidohydrolase (EC 3.5.1.10), no gene assigned. KEGG R00944.
- H(+) + L-glutamine zwitterion + ADP + phosphate <-> NH4(+) + ATP + L-glutamate in the intracellular. L-Glutamate:ammonia ligase (ADP-forming) (EC 6.3.1.2), encoded by LA2_08415 or MetaCyc_GI0Z_1651_MONOMER. KEGG R00253.
- H2O + crotonoyl-CoA(4-) <-> (R)-3-hydroxybutanoyl-CoA(4-) in the intracellular. (3R)-3-Hydroxybutanoyl-CoA hydro-lyase (EC 1.1.1.36, 4.2.1.55), no gene assigned. KEGG R03027.
- hydrogen peroxide + glyoxylate <-> glycolate + dioxygen in the intracellular. Glycolate:oxygen 2-oxidoreductase (EC 1.1.3.-, 1.1.3.15), encoded by MetaCyc_GI0Z_1760_MONOMER. KEGG R00475.
- AH2 + glyoxylate <-> glycolate + an oxidized electron acceptor in the intracellular. glycolate:acceptor 2-oxidoreductase (EC 1.1.99.14), encoded by MetaCyc_GI0Z_1760_MONOMER. KEGG R00476.